CoA synthesis in Bacillus cereus HuB4 4
Subsystem of AGORA2 Bacillus cereus HuB4 4, a genome-scale metabolic model of Bacillus cereus HuB4 4, version 2.01. It holds 12 reactions and 15 genes.

1. acyl-carrier protein synthase (ACPS1), EC 2.7.8.7
   apoprotein + Coenzyme A => acyl carrier protein + proton + adenosine 3,5-bismonophosphate(4-)  (cytosol)
   Genes: IGM_RS00805

2. ATP:Pantothenate 4-Phosphotransferase (r0578), EC 2.7.1.33
   ATP + pantetheine <=> ADP + proton + Pantetheine 4-phosphate  (cytosol)
   Genes: 1053211.3.3288_8.peg or 1053211.3.6236_9.peg

3. Phosphopantetheine Adenylyltransferase (Ec 2.7.7.3) (PTPAT)
   ATP + proton + Pantetheine 4-phosphate => Dephospho-CoA + Diphosphate  (cytosol)
   Genes: 1053211.3.358_16.peg or 1053211.3.4415_15.peg

4. Dephospho Coenzyme A Kinase (DPCOAK), EC 2.7.1.24
   ATP + Dephospho-CoA => ADP + Coenzyme A + proton  (cytosol)
   Genes: 1053211.3.5070_12.peg

5. 2 dehydropantoate formaldehyde lyase 3 methyl 2 oxobutanoate forming (2DHPL)
   2-Dehydropantoate <=> 3-methyl-2-oxobutanoate + formaldehyde  (cytosol)
   Genes: IGM_RS01075

6. 3-methyl-2-oxobutanoate hydroxymethyltransferase (MOHMT), EC 2.1.2.11
   3-methyl-2-oxobutanoate + Water + 5,10-Methylenetetrahydrofolate => 2-Dehydropantoate + 5,6,7,8-Tetrahydrofolate  (cytosol)
   Genes: 1053211.3.1605.peg

7. 2-dehydropantoate 2-reductase (DPR), EC 1.1.1.169
   2-Dehydropantoate + proton + Nicotinamide adenine dinucleotide phosphate - reduced => Nicotinamide adenine dinucleotide phosphate + (R)-Pantoate  (cytosol)
   Genes: 1053211.3.2062.peg or 1053211.3.4397.peg

8. pantothenate synthase (PANTS), EC 6.3.2.1
   beta-alanine + ATP + (R)-Pantoate => AMP + proton + (R)-Pantothenate + Diphosphate  (cytosol)
   Genes: 1053211.3.1606.peg

9. Pantothenate Kinase (PNTK), EC 2.7.1.33
   ATP + (R)-Pantothenate => D-4-Phosphopantothenate + ADP + proton  (cytosol)
   Genes: 1053211.3.3288_8.peg or 1053211.3.6236_9.peg

10. Phosphopantothenate-Cysteine Ligase (PPNCL3), EC 6.3.2.-, 6.3.2.5
   D-4-Phosphopantothenate + ATP + L-cysteine => N-((R)-4-Phosphopantothenoyl)-L-cysteine + AMP + proton + Diphosphate  (cytosol)
   Genes: IGM_RS16365 or IGM_RS21110

11. Phosphopantothenoylcysteine Decarboxylase (PPCDC), EC 4.1.1.36
   N-((R)-4-Phosphopantothenoyl)-L-cysteine + proton => Carbon dioxide + Pantetheine 4-phosphate  (cytosol)
   Genes: 1053211.3.4293.peg

12. (R)-4-Phosphopantothenate:L-Cysteine Ligase Ec:6.3.2.5 (r0671)
   D-4-Phosphopantothenate + CTP + L-cysteine => N-((R)-4-Phosphopantothenoyl)-L-cysteine + CMP + proton + Diphosphate  (cytosol)
   Genes: 1053211.3.3311.peg or 1053211.3.4293.peg